Fatty acid oxidation in Mus musculus
Subsystem of 1752-0509-4-140-s5 (pvilaca/metabolicmodels), a genome-scale metabolic model of Mus musculus. It holds 29 reactions and 5 genes.

1. Beta oxidation of long chain fatty acid
   CoA + 4,8 dimethylnonanoyl-CoA + H2O + NAD+ → Acetyl-CoA + 2,6 dimethylheptanoyl-CoA + H+ + NADH  (mitochondrion)
   Genes: Acadm

2. Beta oxidation of long chain fatty acid
   6 CoA + 6 FAD + 6 H2O + 6 NAD+ + Tetradecanoyl-CoA (n-C14:0CoA) → 7 Acetyl-CoA + 6 FADH2 + 6 H+ + 6 NADH  (mitochondrion)
   Genes: (Acads) or (Acadm)

3. Beta oxidation of long chain fatty acid (odd chain)
   6 CoA + 6 FAD + 6 H2O + 6 NAD+ + Pentadecanoyl Coenzyme A → 6 Acetyl-CoA + 6 FADH2 + 6 H+ + 6 NADH + Propanoyl-CoA  (mitochondrion)
   Genes: (Acads) or (Acadm)

4. Beta oxidation  fatty acid
   4 CoA + 3 FAD + 4 H2O + Hexadecenoyl-CoA (n-C16:1CoA) + 4 NAD+ → 4 Acetyl-CoA + 3 FADH2 + 4 H+ + 4 NADH + Octanoyl-CoA (n-C8:0CoA)  (mitochondrion)
   Genes: (Acads) or (Acadm)

5. Beta oxidation of med/long chain fatty acid
   3 CoA + 3 FAD + 3 H2O + 3 NAD+ + Octanoyl-CoA (n-C8:0CoA) → 4 Acetyl-CoA + 3 FADH2 + 3 H+ + 3 NADH  (mitochondrion)
   Genes: (Acads) or (Acadm)

6. Beta oxidation of long chain fatty acid (odd chain)
   7 CoA + 7 FAD + 7 H2O + Heptadecanoyl coa + 7 NAD+ → 7 Acetyl-CoA + 7 FADH2 + 7 H+ + 7 NADH + Propanoyl-CoA  (mitochondrion)
   Genes: Acadm

7. Beta oxidation  fatty acid
   5 CoA + 4 FAD + 5 H2O + 5 NAD+ + Trans-Octadec-2-enoyl-CoA → 5 Acetyl-CoA + 4 FADH2 + 5 H+ + 5 NADH + Octanoyl-CoA (n-C8:0CoA)  (mitochondrion)
   Genes: (Acads) or (Acadm)

8. Beta oxidation  fatty acid
   5 CoA + 4 FAD + 5 H2O + 5 NAD+ + Vaccenyl coenzyme A → 5 Acetyl-CoA + 4 FADH2 + 5 H+ + 5 NADH + Octanoyl-CoA (n-C8:0CoA)  (mitochondrion)
   Genes: (Acads) or (Acadm)

9. Beta oxidation  fatty acid
   5 CoA + 4 FAD + 5 H2O + 5 NAD+ + Octadecenoyl-CoA (n-C18:1CoA) → 5 Acetyl-CoA + 4 FADH2 + 5 H+ + 5 NADH + Octanoyl-CoA (n-C8:0CoA)  (mitochondrion)
   Genes: (Acadm) or (Acads)

10. Beta oxidation of fatty acid
   5 CoA + 3 FAD + 5 H2O + Linoleic coenzyme A + 5 NAD+ → 5 Acetyl-CoA + 3 FADH2 + 5 H+ + 5 NADH + Octanoyl-CoA (n-C8:0CoA)  (mitochondrion)
   Genes: (Acadm) or (Acads)

11. Beta oxidation of fatty acid
   5 CoA + 3 FAD + 5 H2O + Linoelaidyl coenzyme A + 5 NAD+ → 5 Acetyl-CoA + 3 FADH2 + 5 H+ + 5 NADH + Octanoyl-CoA (n-C8:0CoA)  (mitochondrion)
   Genes: (Acadm) or (Acads)

12. Beta oxidation of fatty acid
   5 CoA + 2 FAD + 5 H2O + Alpha-Linolenoyl-CoA + 5 NAD+ → 5 Acetyl-CoA + 2 FADH2 + 5 H+ + 5 NADH + Octanoyl-CoA (n-C8:0CoA)  (mitochondrion)
   Genes: (Acadm) or (Acads)

13. Beta oxidation of long chain fatty acid
   Arachidyl coenzyme A + CoA + FAD + H2O + NAD+ → Acetyl-CoA + FADH2 + H+ + NADH + Stearoyl-CoA (n-C18:0CoA)  (mitochondrion)
   Genes: (Acads) or (Acadm)

14. Beta oxidation of long chain fatty acid
   CoA + FAD + H2O + NAD+ + Stearoyl-CoA (n-C18:0CoA) → Acetyl-CoA + FADH2 + H+ + NADH + Palmitoyl-CoA (n-C16:0CoA)  (mitochondrion)
   Genes: (Acadm) or (Acadm) or (Acads) or (Acads)

15. Beta oxidation of long chain fatty acid
   7 CoA + 7 FAD + 7 H2O + 7 NAD+ + Palmitoyl-CoA (n-C16:0CoA) → 8 Acetyl-CoA + 7 FADH2 + 7 H+ + 7 NADH  (mitochondrion)
   Genes: (Acadm) or (Acads)

16. Beta oxidation of long chain fatty acid
   4 CoA + 4 FAD + 4 H2O + 4 NAD+ + Palmitoyl-CoA (n-C16:0CoA) → 4 Acetyl-CoA + 4 FADH2 + 4 H+ + 4 NADH + Octanoyl-CoA (n-C8:0CoA)  (mitochondrion)
   Genes: (Acads) or (Acadm)

17. Beta oxidation of fatty acid
   CoA + Dihomo-gamma-linolenyl coenzyme A + FAD + H2O + NAD+ → Acetyl-CoA + FADH2 + H+ + Gamma-linolenoyl-CoA + NADH  (mitochondrion)
   Genes: (Acads) or (Acadm)

18. Beta oxidation of fatty acid
   5 CoA + 5 H2O + Gamma-linolenoyl-CoA + 5 NAD+ + 2 O2 → 5 Acetyl-CoA + 5 H+ + 2 Hydrogen peroxide + 5 NADH + Octanoyl-CoA (n-C8:0CoA)  (mitochondrion)
   Genes: (Acadm) or (Acads)

19. Beta oxidation  fatty acid
   CoA + Eicosatetranoyl coenzyme A + FAD + H2O + NAD+ → Acetyl-CoA + FADH2 + H+ + NADH + Stearidonyl coenzyme A  (mitochondrion)
   Genes: (Acads) or (Acadm)

20. Beta oxidation of fatty acid
   5 CoA + FAD + 5 H2O + 5 NAD+ + Stearidonyl coenzyme A → 5 Acetyl-CoA + FADH2 + 5 H+ + 5 NADH + Octanoyl-CoA (n-C8:0CoA)  (mitochondrion)
   Genes: (Acadm) or (Acads)

21. Beta oxidation of long chain fatty acid
   Adrenyl coenzyme A + CoA + FAD + H2O + NAD+ → Acetyl-CoA + C20:4-CoA + FADH2 + H+ + NADH  (mitochondrion)
   Genes: (Acadm) or (Acads)

22. Beta oxidation of long chain fatty acid
   C20:4-CoA + 9 CoA + 5 FAD + 9 H2O + 9 NAD+ → 10 Acetyl-CoA + 5 FADH2 + 9 H+ + 9 NADH  (mitochondrion)
   Genes: (Acads) or (Acads) or (Acadm) or (Acadm)

23. Beta oxidation of fatty acid
   2 CoA + Docosa-4,7,10,13,16-pentaenoyl coenzyme A + 2 H2O + 2 NAD+ → 2 Acetyl-CoA + 2 H+ + Gamma-linolenoyl-CoA + 2 NADH  (mitochondrion)
   Genes: (Acadm) or (Acads)

24. Beta oxidation of long chain fatty acid
   CoA + Docosa-4,7,10,13,16-pentaenoyl coenzyme A + H2O + NAD+ + O2 → Acetyl-CoA + H+ + Hydrogen peroxide + NADH + Timnodonyl coenzyme A  (mitochondrion)
   Genes: (Acads) or (Acadm)

25. Beta oxidation of fatty acid
   CoA + H2O + NAD+ + Timnodonyl coenzyme A → Acetyl-CoA + H+ + NADH + Stearidonyl coenzyme A  (mitochondrion)
   Genes: (Acadm) or (Acads)

26. Beta oxidation of long chain fatty acid
   Cervonyl coenzyme A + 10 CoA + 4 FAD + 10 H2O + 10 NAD+ → 11 Acetyl-CoA + 4 FADH2 + 10 H+ + 10 NADH  (mitochondrion)
   Genes: (Acads) or (Acadm)

27. Beta oxidation of long chain fatty acid
   Cervonyl coenzyme A + CoA + H2O + NAD+ → Acetyl-CoA + H+ + NADH + Timnodonyl coenzyme A  (mitochondrion)
   Genes: (Acads) or (Acadm)

28. Electron transfer flavoprotein
   Electron transfer flavoprotein oxidized + FADH2 → Electron transfer flavoprotein reduced + FAD  (mitochondrion)
   Genes: (Etfb) and (Etfa) or (Etfb) and (Etfa)

29. Electron transfer flavoprotein-ubiquinone oxidoreductase
   Electron transfer flavoprotein reduced + Ubiquinone-10 → Electron transfer flavoprotein oxidized + Ubiquinol-10  (mitochondrion)
   Genes: Etfdh

Genes: Etfb, Etfa, Etfdh, Acadm, Acads